525381.4 (emmamglass/PATHGENN): Glutathione metabolism
Organism: Streptococcus pneumoniae TCH8431/19A
6 reactions and 7 genes.
The model file names no subsystems; reactions are grouped by the subsystem or pathway that their identifiers have in BiGG, VMH, KEGG or MetaCyc, so a group may be only a fragment of its pathway.
Gene identifiers with a prefix, such as spn:SP_0918, appear to be sequence matches in KEGG and can belong to other species.

1. S-adenosylmethioninamine:cadaverine 3-aminopropyltransferase (rxn12049_c), EC 2.5.1.16
   Cadaverine + S-Adenosylmethioninamine ⇌ Aminopropylcadaverine + H+ + 5-Methylthioadenosine  (cytosol)
   Genes: spn:SP_0918

2. Cytosol Aminopeptidase (rxn31689_c), EC 3.4.11.1, 3.4.11.2, 3.4.11.23
   R-S-Cysteinylglycine + H2O ⇌ R-S-Alanine + Glycine  (cytosol)
   Genes: spnn:T308_06620

3. L-cysteinylglycine dipeptidase (rxn32991_c), EC 3.4.11.1, 3.4.11.2, 3.4.11.23
   Cys-Gly + H2O ⇌ Glycine + L-Cysteine  (cytosol)
   Genes: spnn:T308_06620

4. Gamma-Glutamylcysteine Synthetase (rxn27893_c), EC 6.3.2.2
   ATP + L-Glutamate + L-Cysteine → gamma-Glutamylcysteine + ADP + Phosphate + H+  (cytosol)
   Genes: sgy:Sgly_0924

5. GLUTATHIONE PEROXIDASE 6 (rxn33349_c), EC 1.11.1.9
   H2O2 + 2 GSH → 2 H2O + Oxidized glutathione  (cytosol)
   Genes: cjt:EG359_03770 or spd:SPD_0286

6. Glutathione Reductase (Nadph) (rxn32133_c), EC 1.6.4.2, 1.8.1.7
   NADPH + H+ + Oxidized glutathione ⇌ NADP + 2 GSH  (cytosol)
   Genes: llm:llmg_2331 or sjj:SPJ_0726

Genes: cjt:EG359_03770, spd:SPD_0286, spn:SP_0918, sgy:Sgly_0924, spnn:T308_06620, llm:llmg_2331, sjj:SPJ_0726